Lactobacillus salivarius strain CCuG2753OB (Tjmoutinho/Lactobacillus): Exchange and demand reactions
Organism: Ligilactobacillus salivarius
87 reactions.

Boundary reactions, extracellular, both ways: H+; L-methionine R-oxide; Pb; Glycine; L-alanylglycine; ala-L-Thr-L; ala-L-glu-L; Salicin; Cd2+; GLUM; D-Fructose; H2O; L-Glutamate; Na+; Cu2+; Glycerol-3-phosphate; D-Mannitol; Cys-Gly; NH3; Maltose; Glycerol; Gly-Met; Phosphate; L-Methionine; Zn2+; ala-L-asp-L; Sucrose; Dulcose; Gly-Phe; D-Serine; L-Serine; D-Methionine; N-Acetyl-D-glucosamine; Gly-Cys; Ursin; XAN; Gly-Gln; Riboflavin; Sorbitol; D-Alanine; Mg; L-Malate; D-Mannose; L-Lysine; Gly-Tyr; fe3; Mn2+; Co2+; L-Methionine S-oxide; 2-Oxoglutarate; Hg2+; Ala-Leu; gly-asp-L; D-Glucose; TRHL; HYXN; gly-pro-L; Gly-Leu; BIOT; O2; gly-glu-L; Ala-Gln; Uracil; met-L-ala-L; gly-asn-L; K+; Ala-His; CELB; CO2; Sulfate; Dephospho-CoA; Thiamin; L-Tryptophan; Cl-; Lanosterol; Folate; ocdca; CoA; Menaquinone 7; L-Isoleucine; NADP; Ca2+; L-Valine; Spermidine; Heme; Guanosine.

Boundary reactions, cytosol, both ways: Biomass.